Phosphonate and phosphinate metabolism - Pseudomonas aeruginosa M18
KEGG pathway paf00440
Organism: Pseudomonas aeruginosa M18 (Prokaryotes > Bacteria > other Gammaproteobacteria > Pseudomonas)
Projected from a reference pathway through KEGG orthologs, so not all of it need apply to this organism.
Class: Metabolism > Metabolism of other amino acids

## Reactions
- Phosphonoacetaldehyde => Acetaldehyde. Phosphonoacetaldehyde + H2O <=> Acetaldehyde + Orthophosphate (R00747, EC 3.11.1.1). Catalysed by phosphonoacetaldehyde hydrolase: phnX (PAM18_3592).
- Methylphosphonate => alpha-D-Ribose 1-methylphosphonate 5-triphosphate. ATP + Methylphosphonate <=> alpha-D-Ribose 1-methylphosphonate 5-triphosphate + Adenine (R10185, EC 2.7.8.37). Catalysed by alpha-D-ribose 1-methylphosphonate 5-triphosphate synthase subunit PhnL: PAM18_1592; alpha-D-ribose 1-methylphosphonate 5-triphosphate synthase subunit PhnI: phnI (PAM18_1589); alpha-D-ribose 1-methylphosphonate 5-triphosphate synthase subunit PhnH: phnH (PAM18_1588); alpha-D-ribose 1-methylphosphonate 5-triphosphate synthase subunit PhnG: phnG (PAM18_1587).
- alpha-D-Ribose 1-methylphosphonate 5-triphosphate => alpha-D-Ribose 1-methylphosphonate 5-phosphate. alpha-D-Ribose 1-methylphosphonate 5-triphosphate + H2O <=> alpha-D-Ribose 1-methylphosphonate 5-phosphate + Diphosphate (R10186, EC 3.6.1.63). Catalysed by alpha-D-ribose 1-methylphosphonate 5-triphosphate diphosphatase: phnM (PAM18_1593).
- alpha-D-Ribose 1-methylphosphonate 5-phosphate => Methane + alpha-D-Ribose 1,2-cyclic phosphate 5-phosphate. alpha-D-Ribose 1-methylphosphonate 5-phosphate + S-Adenosyl-L-methionine + Reduced acceptor <=> alpha-D-Ribose 1,2-cyclic phosphate 5-phosphate + Methane + L-Methionine + 5'-Deoxyadenosine + Acceptor (R10204, EC 4.7.1.1). Catalysed by alpha-D-ribose 1-methylphosphonate 5-phosphate C-P lyase: phnJ (PAM18_1590).
- alpha-D-Ribose 1,2-cyclic phosphate 5-phosphate => D-Ribose 1,5-bisphosphate. alpha-D-Ribose 1,2-cyclic phosphate 5-phosphate + H2O <=> D-Ribose 1,5-bisphosphate (R10205, EC 3.1.4.55). Catalysed by phosphoribosyl 1,2-cyclic phosphate phosphodiesterase: phnP (PAM18_1595).
- 2-Aminoethylphosphonate => Phosphonoacetaldehyde. 2-Aminoethylphosphonate + Pyruvate <=> Phosphonoacetaldehyde + L-Alanine (R04152, EC 2.6.1.37). Catalysed by 2-aminoethylphosphonate-pyruvate transaminase: phnW (PAM18_3593).
